AGORA2 Streptococcus agalactiae str Gottschalk 998A: genome-scale metabolic model of Streptococcus agalactiae str Gottschalk 998A (version 2.01)
AGORA2 reconstructs the metabolism of human-associated microbes: drafts from KBase/ModelSEED refined with the DEMETER pipeline (Heinken et al. 2023, PMID 36658342).

The model has 2174 reactions, 1965 metabolites and 887 genes. Metabolites by compartment: cytosol 1507, extracellular space 458.

Subsystems (reactions, genes):
- Exchange/demand reaction: 472, 124
- Transport, extracellular: 465, 132
- Drug metabolism: 171, 2
- Glycerophospholipid metabolism: 130, 41
- Fatty acid synthesis: 120, 9
- Nucleotide interconversion: 70, 50
- Cell wall biosynthesis: 61, 35
- Glycolysis/gluconeogenesis: 34, 47
- Xenobiotics metabolism: 29, 22
- Folate metabolism: 28, 27
- Methionine and cysteine metabolism: 23, 28
- Pyruvate metabolism: 23, 38
- Pyrimidine synthesis: 22, 20
- Starch and sucrose metabolism: 19, 12
- Arginine and proline metabolism: 18, 27
- Peptide metabolism: 18, 2
- Aminosugar metabolism: 17, 23
- Fructose and mannose metabolism: 17, 29
- Ubiquinone and other terpenoid-quinone biosynthesis: 16, 2
- Glycine, serine, alanine, and threonine metabolism: 16, 17
- Flavonoid, isoflavonoid, and polyphenol metabolism: 16, 12
- Pentose and glucuronate interconversions: 15, 20
- Pentose phosphate pathway: 15, 26
- Pyrimidine catabolism: 14, 14
- Purine catabolism: 14, 15
- Vitamin B2 metabolism: 13, 15
- Histidine metabolism: 13, 5
- Reactions with no subsystem: 13, 18
- NAD metabolism: 13, 15
- Valine, leucine, and isoleucine metabolism: 12, 6
- Fatty acid oxidation: 11, 11
- Purine synthesis: 11, 11
- Phenylalanine metabolism: 11, 16
- CoA synthesis: 10, 11
- Propanoate metabolism: 10, 18
- Vitamin B12 metabolism: 10, 0
- Thiamine metabolism: 10, 18
- Alanine and aspartate metabolism: 8, 8
- Terpenoid backbone biosynthesis: 8, 6
- Galactose metabolism: 8, 12
- Miscellaneous: 8, 11
- Beta-alanine metabolism: 7, 11
- Heme synthesis: 7, 1
- Squalene and cholesterol synthesis: 7, 14
- Vitamin B6 metabolism: 6, 5
- Tryptophan metabolism: 6, 6
- Glyoxylate and dicarboxylate metabolism: 6, 7
- Inositol phosphate metabolism: 6, 5
- Plant polysaccharide degradation: 5, 4
- Lysine metabolism: 5, 4
- Butanoate metabolism: 5, 10
- Sulfur metabolism: 5, 11
- Glutamate metabolism: 5, 5
- Glutathione metabolism: 5, 6
- Urea cycle: 5, 6
- Nucleotide salvage pathway: 4, 8
- Nucleotide sugar metabolism: 4, 9
- Tetrahydrobiopterin metabolism: 4, 4
- Cholesterol metabolism: 4, 3
- O-glycan degradation: 4, 1
- Vitamin A metabolism: 4, 6
- Tyrosine metabolism: 3, 9
- Bile acid metabolism: 3, 6
- Geraniol degradation: 3, 5
- Fatty acid biosynthesis: 3, 1
- Benzoate degradation: 2, 3
- Zeatin biosynthesis: 2, 2
- Toluene degradation: 2, 2
- N-glycan degradation: 2, 1
- Ascorbate and aldarate metabolism: 2, 4
- Biotin metabolism: 2, 4
- Atrazine degradation: 2, 4
- C5-branched dibasic acid metabolism: 2, 4
- tRNA Charging: 2, 1
- Bile acid synthesis: 2, 4
- Lipopolysaccharide biosynthesis: 2, 3
- Histone phosphorylation: 2, 4
- Limonene and pinene degradation: 2, 2
- Unassigned: 2, 7
- Selenoamino acid metabolism: 2, 4
- ROS detoxification: 2, 2
- Taurine and hypotaurine metabolism: 2, 5
- Others: 2, 5
- Carbon fixation pathways in prokaryotes: 1, 1
- Steroid metabolism: 1, 1
- Sphingolipid metabolism: 1, 2
- Biosynthesis of siderophore group nonribosomal peptides: 1, 3
- Primary amine metabolism: 1, 3
- Citric acid cycle: 1, 2
- Cyanoamino acid metabolism: 1, 3
- Oxidative phosphorylation: 1, 2
- Lipoate metabolism: 1, 2
- CoA catabolism: 1, 1